Cardiolipin Biosynthesis CL(a-13:0/a-13:0/i-21:0/i-17:0) (SMP0043924, PW044828)

Organism: Homo sapiens
Category: Disease

Summary:
Cardiolipin (CL) is an important component of the inner mitochondrial membrane where it constitutes about 20% of the total lipid composition. It is essential for the optimal function of numerous enzymes that are involved in mitochondrial energy metabolism. (Wikipedia) Cardiolipin biosynthesis occurs mainly in the mitochondria, but there also exists an alternative synthesis route for CDP-diacylglycerol that takes place in the endoplasmic reticulum. This second route may supplement this pathway. All membrane-localized enzymes are coloured dark green in the image. First, dihydroxyacetone phosphate (or glycerone phosphate) from glycolysis is used by the cytosolic enzyme glycerol-3-phosphate dehydrogenase [NAD(+)] to synthesize sn-glycerol 3-phosphate. Second, the mitochondrial outer membrane enzyme glycerol-3-phosphate acyltransferase esterifies an acyl-group to the sn-1 position of sn-glycerol 3-phosphate to form 1-acyl-sn-glycerol 3-phosphate (lysophosphatidic acid or LPA). Third, the enzyme 1-acyl-sn-glycerol-3-phosphate acyltransferase converts LPA into phosphatidic acid (PA or 1,2-diacyl-sn-glycerol 3-phosphate) by esterifying an acyl-group to the sn-2 position of the glycerol backbone. PA is then transferred to the inner mitochondrial membrane to continue cardiolipin synthesis. Fourth, magnesium-dependent phosphatidate cytidylyltransferase catalyzes the conversion of PA into CDP-diacylglycerol. Fifth, CDP-diacylglycerol--glycerol-3-phosphate 3-phosphatidyltransferase synthesizes phosphatidylglycerophosphate (PGP). Sixth, phosphatidylglycerophosphatase and protein-tyrosine phosphatase dephosphorylates PGP to form phosphatidylglycerol (PG). Last, cardiolipin synthase catalyzes the synthesis of cardiolipin by transferring a phosphatidyl group from a second CDP-diacylglycerol to PG. It requires a divalent metal cation cofactor. Newly synthesized cardiolipins undergo remodeling, a process carried out by the enzyme tafazzin. A mutated tafazzin gene disrupts this post-synthetic remodeling and causes Barth syndrome (BTHS), an X-linked human disease (PMID: 16973164). BTHS patients seem to lack acyl specificity and consequently, many potential cardiolipin species can exist (PMID: 16226238).

Steps:
1. NADH + Dihydroxyacetone phosphate + Hydrogen Ion => NAD + Glycerol 3-phosphate; enzyme: Glycerol-3-phosphate dehydrogenase [NAD(+)], cytoplasmic (GPD1)
2. Anteisotridecanoyl-CoA + Glycerol 3-phosphate => Coenzyme A + LPA(a-13:0/0:0); enzyme: Glycerol-3-phosphate acyltransferase 1, mitochondrial (GPAM)
3. Anteisotridecanoyl-CoA + LPA(a-13:0/0:0) => Coenzyme A + PA(a-13:0/a-13:0); enzyme: 1-acyl-sn-glycerol-3-phosphate acyltransferase epsilon (AGPAT5)
4. Cytidine triphosphate + PA(a-13:0/a-13:0) => CDP-DG(a-13:0/a-13:0) + Pyrophosphate; enzyme: Phosphatidate cytidylyltransferase 2 (CDS2); EC 2.7.7.41
5. CDP-DG(a-13:0/a-13:0) + Glycerol 3-phosphate => Cytidine monophosphate + PGP(a-13:0/a-13:0); enzyme: CDP-diacylglycerol--glycerol-3-phosphate 3-phosphatidyltransferase, mitochondrial (PGS1); EC 2.7.8.5
6. Water + PGP(a-13:0/a-13:0) => Phosphate + PG(a-13:0/a-13:0); enzyme: Phosphatidylglycerophosphatase and protein-tyrosine phosphatase 1 (PTPMT1)
7. CDP-DG(i-21:0/i-17:0) + PG(a-13:0/a-13:0) => Cytidine monophosphate + CL(a-13:0/a-13:0/i-21:0/i-17:0); enzyme: Cardiolipin synthase (CRLS1)

Linked pathways:
Glycolysis via Dihydroxyacetone phosphate

Proteins:
Phosphatidate cytidylyltransferase 2 (CDS2, O95674); Cardiolipin synthase (CRLS1, Q9UJA2); CDP-diacylglycerol--glycerol-3-phosphate 3-phosphatidyltransferase, mitochondrial (PGS1, Q32NB8); Glycerol-3-phosphate acyltransferase 1, mitochondrial (GPAM, Q9HCL2); Glycerol-3-phosphate dehydrogenase [NAD(+)], cytoplasmic (GPD1, P21695); Phosphatidylglycerophosphatase and protein-tyrosine phosphatase 1 (PTPMT1, Q8WUK0); 1-acyl-sn-glycerol-3-phosphate acyltransferase epsilon (AGPAT5, Q9NUQ2)

Metabolites:
Anteisotridecanoyl-CoA; CDP-DG(a-13:0/a-13:0); CDP-DG(i-21:0/i-17:0); CL(a-13:0/a-13:0/i-21:0/i-17:0); Coenzyme A; Cytidine monophosphate; Cytidine triphosphate; Dihydroxyacetone phosphate; Glycerol 3-phosphate; Hydrogen Ion; LPA(a-13:0/0:0); NAD; NADH; PA(a-13:0/a-13:0); PG(a-13:0/a-13:0); PGP(a-13:0/a-13:0); Phosphate; Pyrophosphate; Water

References:
PMID 16678169, PMID 21173190, PMID 22409430, PMID 18238778, PMID 16460752, PMID 24549054, PMID 7772607, PMID 14702039, PMID 17974005